filtered-Reactions.tbl (DriesClose/Validation-PaRMMoSaHN): glycerol-3-phosphate to hydrogen peroxide electron transport
Organism: an organism or community that the file does not name
7 reactions and 1 gene.

reaction | equation | compartment | EC | gene rule | PMID
rxn05739_c0: glycerol-3-phosphate dehydrogenase (menaquinone 7) | Glycerol-3-phosphate + Menaquinone 7 → Glycerone-phosphate + mql7 | cytosol | 1.1.5.3 | EABAIN_06695 | -
rxn08556_c0: sn-glycerol 3-phosphate:ubiquinone-8 oxidoreductase | Glycerol-3-phosphate + Ubiquinone-8 → Glycerone-phosphate + Ubiquinol-8 | cytosol | 1.1.5.3 | EABAIN_06695 | -
rxn08557_c0: glycerol-3-phosphate dehydrogenase (menaquinone-8) | Glycerol-3-phosphate + Menaquinone 8 → Glycerone-phosphate + Menaquinol 8 | cytosol | 1.1.5.3 | EABAIN_06695 | -
rxn08558_c0: anaerobic glycerol-3-phosphate dehydrogenase | Glycerol-3-phosphate + 2-Demethylmenaquinone 8 → Glycerone-phosphate + 2-Demethylmenaquinol 8 | cytosol | 1.1.5.3 | EABAIN_06695 | -
rxn13709_c0: glycerol-3-phosphate dehydrogenase (methylmenaquinone 7) | Glycerol-3-phosphate + methylmenaquinone 7 → Glycerone-phosphate + methymenaquinol 7 | cytosol | 1.1.5.3 | EABAIN_06695 | -
rxn14017_c0: sn-glycerol 3-phosphate:ubiquinone oxidoreductase | Glycerol-3-phosphate + Q → Glycerone-phosphate + QH2 | cytosol | 1.1.5.3 | EABAIN_06695 | -
rxn14229_c0: sn-glycerol 3-phosphate:quinone oxidoreductase | Glycerol-3-phosphate + Chinone → Glycerone-phosphate + Quinol | cytosol | 1.1.5.3 | EABAIN_06695 | -